SRR9221909.asm1 (Gibbons-Lab/2021_microbiome_course_data): Amino acids and related molecules
Organism: an organism or community that the file does not name
11 reactions and 7 genes.
The model file names no subsystems; reactions are grouped by the subsystem or pathway that their identifiers have in BiGG, VMH, KEGG or MetaCyc, so a group may be only a fragment of its pathway.

1. Tetrahydrodipicolinate acetyltransferase (APATi), EC 2.3.1.-, 2.3.1.89
   Acetyl-CoA + H2O + 2,3,4,5-Tetrahydrodipicolinate ⇌ N Acetyl L 2 amino 6 oxopimelate + Coenzyme A  (cytosol)
   Genes: k79_45_100

2. Acetyl L L diaminopimelate aminotransferase (APTA1i)
   N Acetyl L 2 amino 6 oxopimelate + L-Glutamate → N6 Acetyl LL 2 6 diaminopimelate + 2-Oxoglutarate  (cytosol)
   Genes: k79_109_11

3. N6 acetyl LL 2 6 diaminoheptanedioate amidohydrolase (ADPDA)
   N6 Acetyl LL 2 6 diaminopimelate + H2O ⇌ LL-2,6-Diaminoheptanedioate + Acetate  (cytosol)
   Genes: k79_63_93

4. 3 hydroxyisobutyrate dehydrogenase (HIBD)
   3-Hydroxy-2-methylpropanoate + Nicotinamide adenine dinucleotide → 2-Methyl-3-oxopropanoate + H+ + Nicotinamide adenine dinucleotide - reduced  (cytosol)
   Genes: k79_114_69

5. Imidazole glycerol 3 phosphate synthase (IG3PS_1), EC 2.4.2.-, 4.1.3.-
   L-Glutamine + 5-[(5-phospho-1-deoxyribulos-1-ylamino)methylideneamino]-1-(5-phosphoribosyl)imidazole-4-carboxamide → 5-Amino-1-(5-Phospho-D-ribosyl)imidazole-4-carboxamide + D-erythro-1-(Imidazol-4-yl)glycerol 3-phosphate + L-Glutamate + H+  (cytosol)

6. Imidazolonepropionase (IZPN_1), EC 3.5.2.7
   4-Imidazolone-5-propanoate + H2O → N-Formimidoyl-L-glutamate  (cytosol)
   Genes: k79_26_27

7. Sulfinoalanine decarboxylase (SALADC2), EC 4.1.1.15, 4.1.1.29
   L-Cysteate + H+ → CO2 + Taurine  (cytosol)

8. L methionine R oxide reductase  trdrd (METSR_R1)
   L methionine R oxide + Reduced thioredoxin → H2O + L-Methionine + Oxidized thioredoxin  (cytosol)
   Genes: k79_108_11

9. L methionine R oxide  H2O2 (METSR_R2)
   Hydrogen peroxide + L-Methionine → H2O + L methionine R oxide  (cytosol)
   Genes: k79_108_11

10. L methionine S oxide reductase  H2O2 (METSR_S2)
   Hydrogen peroxide + L-Methionine → H2O + L Methionine S oxide  (cytosol)
   Genes: k79_106_65

11. L methionine S oxide reductase  trdrd (METSR_S1), EC 1.8.4.13, 1.8.4.14
   L Methionine S oxide + Reduced thioredoxin → H2O + L-Methionine + Oxidized thioredoxin  (cytosol)
   Genes: k79_106_65 or k79_108_11